One subsystem of ASYN (opencobra/COBRA.papers), a genome-scale metabolic model of Homo sapiens: 17 reactions and 6 genes.

- N-Acylsphingosine [cytosol] <=> N-Acylsphingosine [Golgi apparatus]. Ceramide Transport Protein, encoded by CERT1. PMID 12803919, 14685229, 15596449, 15907394. non-vesicular intracellular transport of ceramide
- D-Glucosyl-N-Acylsphingosine [cytosol] <=> D-Glucosyl-N-Acylsphingosine [Golgi apparatus]. Ceramide Transport Protein, encoded by CERT1. PMID 12803919, 14685229, 15596449, 15907394. non-vesicular intracellular transport of glucocerebroside
- F1Alpha [Golgi apparatus] <=> F1Alpha [lysosome]. Transport of F1Alpha  (from Golgi to Lysosome), no gene assigned.
- H2O [cytosol] <=> H2O [Golgi apparatus]. H2O Transport, Golgi Apparatus, no gene assigned.
- H+ [Golgi apparatus] <=> H+ [cytosol]. Proton Diffusion, Golgi Apparatus, no gene assigned.
- Phosphatidylcholine [cytosol] <=> Phosphatidylcholine [Golgi apparatus]. Phosphatidylcholine Scramblase, no gene assigned. PMID 10856717.
- Orthophosphate [Golgi apparatus] => Orthophosphate [cytosol]. Phosphate Transport, Golgi Apparatus, no gene assigned.
- Protein-Linked Serine Or Threonine Residue (O-Glycosylation Site) [Golgi apparatus] <=> Protein-Linked Serine Or Threonine Residue (O-Glycosylation Site) [lysosome]. Ser/Thr Transport (from Golgi to Lysosome), no gene assigned. PMID 10811962, 11161786.
- Sphingomyelin [cytosol] <=> Sphingomyelin [Golgi apparatus]. Sphingomyelin Intracellular Transport, no gene assigned. PMID 15907394. unknown mechanism for transport - however must get to other intracellular compartments (e.g. lysosome for degradation) NJ
- Uridine-5'-Diphosphate-D-Galactose [cytosol] + Uridine-5'-Monophosphate [Golgi apparatus] <=> Uridine-5'-Diphosphate-D-Galactose [Golgi apparatus] + Uridine-5'-Monophosphate [cytosol]. UDP-Gal Golgi Transport via CMP Antiport, encoded by SLC35A2. PMID 11784306, 8889805, 9010752, 9399569, 9562625.
- Uridine-5'-Monophosphate [Golgi apparatus] + Uridine-5'-Diphosphate-N-Acetyl-D-Galactosamine [cytosol] <=> Uridine-5'-Diphosphate-N-Acetyl-D-Galactosamine [Golgi apparatus] + Uridine-5'-Monophosphate [cytosol]. UDP-Galnac Golgi Transport via CMP Antiport, encoded by SLC35A2. PMID 11784306, 8889805, 9010752, 9399569, 9562625.
- Uridine-5'-Diphosphate-N-Acetyl-Alpha-D-Glucosamine [cytosol] + Uridine-5'-Monophosphate [Golgi apparatus] <=> Uridine-5'-Diphosphate-N-Acetyl-Alpha-D-Glucosamine [Golgi apparatus] + Uridine-5'-Monophosphate [cytosol]. UDP-GlcNac Golgi Transport via CMP Antiport, encoded by SLC35D2. PMID 15082721, 15607426.
- Diglyceride [Golgi apparatus] => Diglyceride [cytosol]. Diacylglycerol Golgi Export, no gene assigned.
- Sphingosine [cytosol] <=> Sphingosine [Golgi apparatus]. Sphingosine Intracellular Transport, no gene assigned.
- R Total [cytosol] <=> R Total [Golgi apparatus]. Fatty Acid Intracellular Transport, no gene assigned.
- H2O [cytosol] + ATP [cytosol] + Cholesterol [Golgi apparatus] => H+ [cytosol] + ADP [cytosol] + Orthophosphate [cytosol] + Cholesterol [cytosol]. Cholesterol Efflux (ATP Depedent), Golgi Apparatus (EC 2.8.2.2), encoded by ABCA1. PMID 10655069, 12600718.
- Cholesterol [cytosol] <=> Cholesterol [Golgi apparatus]. HMR 1916, encoded by HDLBP or NPC1.

Genes: CERT1, ABCA1, SLC35A2, SLC35D2, HDLBP, NPC1

Subsystem: Transport, golgi apparatus